One subsystem of 1415775.6 (emmamglass/PATHGENN), a genome-scale metabolic model of Clostridium baratii str. Sullivan: 3 reactions and 3 genes.
The model file names no subsystems; reactions are grouped by the subsystem or pathway that their identifiers have in BiGG, VMH, KEGG or MetaCyc, so a group may be only a fragment of its pathway.
Gene identifiers with a prefix, such as cbv:U729_1677, appear to be sequence matches in KEGG and can belong to other species.

1. scyllo-inositol:NADP+ oxidoreductase, EC 1.1.1.-, 1.1.1.371
   scyllo-Inositol + NADP <=> 2-Inosose + NADPH + H+  (cytosol)
   Genes: cbv:U729_1677 or dfe:Dfer_4956

2. 1D-myo-Inositol 1-phosphate phosphohydrolase, EC 3.1.3.25
   Inositol 1-phosphate + H2O => Phosphate + L-Inositol  (cytosol)
   Genes: eat:EAT1b_2794

3. 1D-myo-Inositol 4-phosphate phosphohydrolase, EC 3.1.3.25
   Inositol 4-phosphate + H2O => Phosphate + L-Inositol  (cytosol)
   Genes: eat:EAT1b_2794

Subsystem: Inositol phosphate metabolism